# Ribosome - Treponema pallidum subsp. pallidum Chicago
KEGG pathway tph03010
Organism: Treponema pallidum subsp. pallidum Chicago (Prokaryotes > Bacteria > Spirochaetota > Treponema)
The steps and any description are KEGG's general ones. This genome's genes are matched to them by orthology.
Class: Genetic Information Processing > Translation

Genes
TPChic_0279: bifunctional cytidylate kinase/ribosomal protein S1 [K02945]
rpsB (TPChic_0606): ribosomal protein S2 [K02967]
rpsC (TPChic_0195): ribosomal protein S3 [K02982]
rpsD (TPChic_0306): ribosomal protein S4 [K02986]
rpsE (TPChic_0206): ribosomal protein S5 [K02988]
rpsF (TPChic_0063): ribosomal protein S6 [K02990]
rpsG (TPChic_0244): ribosomal protein S7 [K02992]
rpsH (TPChic_0203): ribosomal protein S8 [K02994]
rpsI (TPChic_1024): ribosomal protein S9 [K02996]
rpsJ (TPChic_0188): ribosomal protein S10 [K02946]
rpsK (TPChic_0211): 30S ribosomal protein S11 [K02948]
rpsL (TPChic_0243): ribosomal protein S12 [K02950]
rpsM (TPChic_0210): 30S ribosomal protein S13 [K02952]
rpsO (TPChic_0887): ribosomal protein S15 [K02956]
TPChic_0905: 30S ribosomal protein S16 [K02959]
rpsQ (TPChic_0198): 30S ribosomal protein S17 [K02961]
TPChic_0061: 30S ribosomal protein S18 [K02963]
rpsS (TPChic_0193): ribosomal protein S19 [K02965]
rpsU (TPChic_0758): ribosomal protein S21 [K02970]
rplA (TPChic_0238): ribosomal protein L1 [K02863]
rplB (TPChic_0192): ribosomal protein L2 [K02886]
rplC (TPChic_0189): 50S ribosomal protein L3 [K02906]
rplD (TPChic_0190): ribosomal protein L4/L1 family [K02926]
TPChic_0201: 50S ribosomal protein L5 [K02931]
rplF (TPChic_0204): ribosomal protein L6 [K02933]
rplL (TPChic_0240): ribosomal protein L7/L12 [K02935]
rplI (TPChic_0060): ribosomal protein L9 [K02939]
TPChic_0239: 50S ribosomal protein L10 [K02864]
rplK (TPChic_0237): ribosomal protein L11 [K02867]
rplM (TPChic_1025): ribosomal protein L13 [K02871]
rplN (TPChic_0199): ribosomal protein L14 [K02874]
rplO (TPChic_0207): ribosomal protein L15 [K02876]
rplP (TPChic_0196): ribosomal protein L16 [K02878]
TPChic_0213: 50S ribosomal protein L17 [K02879]
TPChic_0205: ribosomal L18p/L5e family [K02881]
rplT (TPChic_0848): ribosomal protein L20 [K02887]
rplU (TPChic_0745): ribosomal protein L21 [K02888]
rplV (TPChic_0194): ribosomal protein L22 [K02890]
rplW (TPChic_0191): ribosomal protein L23 [K02892]
rplX (TPChic_0200): ribosomal protein L24 [K02895]
TPChic_0372: ribosomal protein L25, Ctc-form [K02897]
rpmA (TPChic_0743): ribosomal protein L27 [K02899]
rpmB (TPChic_0362): ribosomal protein L28 [K02902]
rpmC (TPChic_0197): ribosomal protein L29 [K02904]
rpmD (TPChic_0206a): ribosomal protein L30 [K02907]
rpmE (TPChic_0255): ribosomal protein L31 [K02909]
TPChic_0807: conserved domain protein [K02911]
rpmG (TPChic_0234): ribosomal protein L33 [K02913]
rpmH (TPChic_0951): ribosomal protein L34 [K02914]
rpmI (TPChic_0849): ribosomal protein L35 [K02916]
TPChic_r01: 16S ribosomal RNA [K01977]
TPChic_r04: 16S ribosomal RNA [K01977]
TPChic_r02: 23S ribosomal RNA [K01980]
TPChic_r05: 23S ribosomal RNA [K01980]
TPChic_r06: 5S ribosomal RNA [K01985]
TPChic_r03: 5S ribosomal RNA [K01985]
